A KEGG organism pathway
Organism: Xenorhabdus bovienii SS-2004 (Prokaryotes > Bacteria > Enterobacteria > Xenorhabdus)
Projected from a reference pathway through KEGG orthologs, so not all of it need apply to this organism.

[Reaction sequence 1]
1. Pyruvate => (S)-2-Acetolactate. (S)-2-Acetolactate + CO2 <=> 2 Pyruvate (R00226, EC 2.2.1.6). Catalysed by acetolactate synthase I/II/III large subunit: ilvI (XBJ1_3488), XBJ1_3901, ilvI (XBJ1_4195); acetolactate synthase I/III small subunit: ilvH (XBJ1_3487); acetolactate synthase II small subunit: ilvM (XBJ1_4194).
2. (S)-2-Acetolactate <=> 3-Hydroxy-3-methyl-2-oxobutanoic acid (R05071, EC 1.1.1.86). Catalysed by ketol-acid reductoisomerase: ilvC (XBJ1_4189).
3. 3-Hydroxy-3-methyl-2-oxobutanoic acid => (R)-2,3-Dihydroxy-3-methylbutanoate. (R)-2,3-Dihydroxy-3-methylbutanoate + NADP+ <=> 3-Hydroxy-3-methyl-2-oxobutanoic acid + NADPH + H+ (R04440, EC 1.1.1.86). Catalysed by ketol-acid reductoisomerase: ilvC.
  Alternative to steps 2-3: (S)-2-Acetolactate => (R)-2,3-Dihydroxy-3-methylbutanoate. (R)-2,3-Dihydroxy-3-methylbutanoate + NADP+ <=> (S)-2-Acetolactate + NADPH + H+ (R04439, EC 1.1.1.86). Catalysed by ketol-acid reductoisomerase: ilvC.
4. (R)-2,3-Dihydroxy-3-methylbutanoate => 3-Methyl-2-oxobutanoic acid. (R)-2,3-Dihydroxy-3-methylbutanoate <=> 3-Methyl-2-oxobutanoic acid + H2O (R04441, EC 4.2.1.9). Catalysed by dihydroxy-acid dehydratase: ilvD (XBJ1_4192).
5. 3-Methyl-2-oxobutanoic acid <=> L-Valine. L-Valine + 2-Oxoglutarate <=> 3-Methyl-2-oxobutanoic acid + L-Glutamate (R01214, EC 2.6.1.42). Catalysed by branched-chain amino acid aminotransferase: ilvE (XBJ1_4193).
6. New starting compound: 2-Oxobutanoate => (S)-2-Aceto-2-hydroxybutanoate. Pyruvate + 2-Oxobutanoate <=> (S)-2-Aceto-2-hydroxybutanoate + CO2 (R08648, EC 2.2.1.6). Catalysed by acetolactate synthase I/II/III large subunit: ilvI, XBJ1_3901; acetolactate synthase I/III small subunit: ilvH; acetolactate synthase II small subunit: ilvM.
7. (S)-2-Aceto-2-hydroxybutanoate <=> (R)-3-Hydroxy-3-methyl-2-oxopentanoate (R05069, EC 1.1.1.86). Catalysed by ketol-acid reductoisomerase: ilvC.
8. (R)-3-Hydroxy-3-methyl-2-oxopentanoate => (R)-2,3-Dihydroxy-3-methylpentanoate. (R)-2,3-Dihydroxy-3-methylpentanoate + NADP+ <=> (R)-3-Hydroxy-3-methyl-2-oxopentanoate + NADPH + H+ (R05068, EC 1.1.1.86). Catalysed by ketol-acid reductoisomerase: ilvC.
9. (R)-2,3-Dihydroxy-3-methylpentanoate => (S)-3-Methyl-2-oxopentanoic acid. (R)-2,3-Dihydroxy-3-methylpentanoate <=> (S)-3-Methyl-2-oxopentanoic acid + H2O (R05070, EC 4.2.1.9). Catalysed by dihydroxy-acid dehydratase: ilvD.
10. (S)-3-Methyl-2-oxopentanoic acid <=> L-Isoleucine. L-Isoleucine + 2-Oxoglutarate <=> (S)-3-Methyl-2-oxopentanoic acid + L-Glutamate (R02199, EC 2.6.1.42). Catalysed by branched-chain amino acid aminotransferase: ilvE.

[Reaction sequence 2 (genes listed for only part of it)]
1. L-Aspartate => 4-Phospho-L-aspartate. ATP + L-Aspartate <=> ADP + 4-Phospho-L-aspartate (R00480, EC 2.7.2.4). Catalysed by aspartate kinase: lysC (XBJ1_4003); bifunctional aspartokinase / homoserine dehydrogenase 1: thrA (XBJ1_3515); bifunctional aspartokinase / homoserine dehydrogenase 2: metL (XBJ1_4276).
2. 4-Phospho-L-aspartate => L-Aspartate 4-semialdehyde. L-Aspartate 4-semialdehyde + Orthophosphate + NADP+ <=> 4-Phospho-L-aspartate + NADPH + H+ (R02291, EC 1.2.1.11). Catalysed by aspartate-semialdehyde dehydrogenase: asd (XBJ1_0008).
3. L-Aspartate 4-semialdehyde => L-Homoserine. L-Homoserine + NAD+ <=> L-Aspartate 4-semialdehyde + NADH + H+ (R01773, EC 1.1.1.3). Catalysed by bifunctional aspartokinase / homoserine dehydrogenase 1: thrA; bifunctional aspartokinase / homoserine dehydrogenase 2: metL. Alternatively: L-Homoserine + NADP+ <=> L-Aspartate 4-semialdehyde + NADPH + H+ (R01775, EC 1.1.1.3). Catalysed by bifunctional aspartokinase / homoserine dehydrogenase 1: thrA; bifunctional aspartokinase / homoserine dehydrogenase 2: metL.
4. L-Homoserine => O-Succinyl-L-homoserine. Succinyl-CoA + L-Homoserine <=> CoA + O-Succinyl-L-homoserine (R01777, EC 2.3.1.46). Catalysed by homoserine O-succinyltransferase/O-acetyltransferase: metA (XBJ1_4010).
5. O-Succinyl-L-homoserine => L-Cystathionine. O-Succinyl-L-homoserine + L-Cysteine <=> L-Cystathionine + Succinate (R03260, EC 2.5.1.48). Catalysed by cystathionine gamma-synthase: metB (XBJ1_4277).
6. From the product of step 3: L-Homoserine => O-Phospho-L-homoserine. ATP + L-Homoserine <=> ADP + O-Phospho-L-homoserine (R01771, EC 2.7.1.39). Catalysed by homoserine kinase: thrB (XBJ1_3514).
7. O-Phospho-L-homoserine => L-Cystathionine. Reaction R13363. No gene is listed for this step.
8. L-Cystathionine => L-Homocysteine. L-Cystathionine + H2O <=> L-Homocysteine + Ammonia + Pyruvate (R01286, EC 4.4.1.13). Catalysed by cysteine-S-conjugate beta-lyase: metC (XBJ1_1716).
9. L-Homocysteine => L-Methionine. 5-Methyltetrahydropteroyltri-L-glutamate + L-Homocysteine <=> Tetrahydropteroyltri-L-glutamate + L-Methionine (R04405, EC 2.1.1.14). Catalysed by 5-methyltetrahydropteroyltriglutamate--homocysteine methyltransferase: metE (XBJ1_0499).

[Reaction sequence 3]
1. 5-Phospho-alpha-D-ribose 1-diphosphate => 1-(5-Phospho-D-ribosyl)-ATP. 1-(5-Phospho-D-ribosyl)-ATP + Diphosphate <=> ATP + 5-Phospho-alpha-D-ribose 1-diphosphate (R01071, EC 2.4.2.17). Catalysed by ATP phosphoribosyltransferase: hisG (XBJ1_0916).
2. 1-(5-Phospho-D-ribosyl)-ATP => Phosphoribosyl-AMP. 1-(5-Phospho-D-ribosyl)-ATP + H2O <=> Phosphoribosyl-AMP + Diphosphate (R04035, EC 3.6.1.31). Catalysed by phosphoribosyl-AMP cyclohydrolase / phosphoribosyl-ATP pyrophosphohydrolase: hisI (XBJ1_0923).
3. Phosphoribosyl-AMP => 5-(5-Phospho-D-ribosylaminoformimino)-1-(5-phosphoribosyl)-imidazole-4-carboxamide. Phosphoribosyl-AMP + H2O <=> 5-(5-Phospho-D-ribosylaminoformimino)-1-(5-phosphoribosyl)-imidazole-4-carboxamide (R04037, EC 3.5.4.19). Catalysed by phosphoribosyl-AMP cyclohydrolase / phosphoribosyl-ATP pyrophosphohydrolase: hisI.
4. 5-(5-Phospho-D-ribosylaminoformimino)-1-(5-phosphoribosyl)-imidazole-4-carboxamide <=> N-(5'-Phospho-D-1'-ribulosylformimino)-5-amino-1-(5''-phospho-D-ribosyl)-4-imidazolecarboxamide (R04640, EC 5.3.1.16). Catalysed by phosphoribosylformimino-5-aminoimidazole carboxamide ribotide isomerase: hisA (XBJ1_0921).
5. N-(5'-Phospho-D-1'-ribulosylformimino)-5-amino-1-(5''-phospho-D-ribosyl)-4-imidazolecarboxamide => D-erythro-1-(Imidazol-4-yl)glycerol 3-phosphate. N-(5'-Phospho-D-1'-ribulosylformimino)-5-amino-1-(5''-phospho-D-ribosyl)-4-imidazolecarboxamide + L-Glutamine <=> D-erythro-1-(Imidazol-4-yl)glycerol 3-phosphate + 1-(5'-Phosphoribosyl)-5-amino-4-imidazolecarboxamide + L-Glutamate (R04558, EC 4.3.2.10). Catalysed by imidazole glycerol-phosphate synthase subunit HisF: hisF (XBJ1_0922); imidazole glycerol-phosphate synthase subunit HisH: hisH (XBJ1_0920).
6. D-erythro-1-(Imidazol-4-yl)glycerol 3-phosphate => 3-(Imidazol-4-yl)-2-oxopropyl phosphate. D-erythro-1-(Imidazol-4-yl)glycerol 3-phosphate <=> 3-(Imidazol-4-yl)-2-oxopropyl phosphate + H2O (R03457, EC 4.2.1.19). Catalysed by imidazoleglycerol-phosphate dehydratase / histidinol-phosphatase: hisB (XBJ1_0919).
7. 3-(Imidazol-4-yl)-2-oxopropyl phosphate => L-Histidinol phosphate. L-Histidinol phosphate + 2-Oxoglutarate <=> 3-(Imidazol-4-yl)-2-oxopropyl phosphate + L-Glutamate (R03243, EC 2.6.1.9). Catalysed by histidinol-phosphate aminotransferase: hisC (XBJ1_0918).
8. L-Histidinol phosphate => L-Histidinol. L-Histidinol phosphate + H2O <=> L-Histidinol + Orthophosphate (R03013, EC 3.1.3.15). Catalysed by imidazoleglycerol-phosphate dehydratase / histidinol-phosphatase: hisB.
9. L-Histidinol => L-Histidinal. L-Histidinol + NAD+ <=> L-Histidinal + NADH + H+ (R03012, EC 1.1.1.23). Catalysed by histidinol dehydrogenase: hisD (XBJ1_0917).
10. L-Histidinal => L-Histidine. L-Histidinal + H2O + NAD+ <=> L-Histidine + NADH + H+ (R01163, EC 1.1.1.23). Catalysed by histidinol dehydrogenase: hisD.

[Reaction sequence 4]
1. Phosphoenolpyruvate + D-Erythrose 4-phosphate => 2-Dehydro-3-deoxy-D-arabino-heptonate 7-phosphate. Phosphoenolpyruvate + D-Erythrose 4-phosphate + H2O <=> 2-Dehydro-3-deoxy-D-arabino-heptonate 7-phosphate + Orthophosphate (R01826, EC 2.5.1.54). Catalysed by 3-deoxy-7-phosphoheptulonate synthase: aroG (XBJ1_1039), aroH (XBJ1_2512), aroF (XBJ1_3264).
2. 2-Dehydro-3-deoxy-D-arabino-heptonate 7-phosphate => 3-Dehydroquinate. 2-Dehydro-3-deoxy-D-arabino-heptonate 7-phosphate <=> 3-Dehydroquinate + Orthophosphate (R03083, EC 4.2.3.4). Catalysed by 3-dehydroquinate synthase: aroB (XBJ1_0057).
3. 3-Dehydroquinate => 3-Dehydroshikimate. 3-Dehydroquinate <=> 3-Dehydroshikimate + H2O (R03084, EC 4.2.1.10). Catalysed by 3-dehydroquinate dehydratase II: aroQ (XBJ1_3799).
4. 3-Dehydroshikimate => Shikimate. Shikimate + NADP+ <=> 3-Dehydroshikimate + NADPH + H+ (R02413, EC 1.1.1.25). Catalysed by shikimate dehydrogenase: aroE (XBJ1_4206).
5. Shikimate => Shikimate 3-phosphate. ATP + Shikimate <=> ADP + Shikimate 3-phosphate (R02412, EC 2.7.1.71). Catalysed by shikimate kinase: aroK (XBJ1_0058), aroL (XBJ1_3294).
6. Shikimate 3-phosphate => 5-O-(1-Carboxyvinyl)-3-phosphoshikimate. Phosphoenolpyruvate + Shikimate 3-phosphate <=> Orthophosphate + 5-O-(1-Carboxyvinyl)-3-phosphoshikimate (R03460, EC 2.5.1.19). Catalysed by 3-phosphoshikimate 1-carboxyvinyltransferase: aroA (XBJ1_0816), XBJ1_1759, XBJ1_3774, XBJ1_3776.
7. 5-O-(1-Carboxyvinyl)-3-phosphoshikimate => Chorismate. 5-O-(1-Carboxyvinyl)-3-phosphoshikimate <=> Chorismate + Orthophosphate (R01714, EC 4.2.3.5). Catalysed by chorismate synthase: aroC (XBJ1_2981).

[Reaction sequence 5]
1. Chorismate => Anthranilate. Chorismate + Ammonia <=> Anthranilate + Pyruvate + H2O (R00985, EC 4.1.3.27). Catalysed by anthranilate synthase component I: XBJ1_0410, trpE (XBJ1_2279); anthranilate synthase component II: pabA (XBJ1_0409), XBJ1_2278; anthranilate synthase/phosphoribosyltransferase: trpD (XBJ1_2277). Alternatively: Chorismate + L-Glutamine <=> Anthranilate + Pyruvate + L-Glutamate (R00986, EC 4.1.3.27). Catalysed by anthranilate synthase component I: XBJ1_0410, trpE; anthranilate synthase component II: pabA, XBJ1_2278; anthranilate synthase/phosphoribosyltransferase: trpD.
2. Anthranilate => N-(5-Phospho-D-ribosyl)anthranilate. N-(5-Phospho-D-ribosyl)anthranilate + Diphosphate <=> Anthranilate + 5-Phospho-alpha-D-ribose 1-diphosphate (R01073, EC 2.4.2.18). Catalysed by anthranilate synthase/phosphoribosyltransferase: trpD.
3. N-(5-Phospho-D-ribosyl)anthranilate <=> 1-(2-Carboxyphenylamino)-1-deoxy-D-ribulose 5-phosphate (R03509, EC 5.3.1.24). Catalysed by indole-3-glycerol phosphate synthase / phosphoribosylanthranilate isomerase: trpC (XBJ1_2276).
4. 1-(2-Carboxyphenylamino)-1-deoxy-D-ribulose 5-phosphate => Indoleglycerol phosphate. 1-(2-Carboxyphenylamino)-1-deoxy-D-ribulose 5-phosphate <=> Indoleglycerol phosphate + CO2 + H2O (R03508, EC 4.1.1.48). Catalysed by indole-3-glycerol phosphate synthase / phosphoribosylanthranilate isomerase: trpC.
5. Indoleglycerol phosphate => L-Tryptophan. L-Serine + Indoleglycerol phosphate <=> L-Tryptophan + D-Glyceraldehyde 3-phosphate + H2O (R02722, EC 4.2.1.20). Catalysed by tryptophan synthase alpha chain: trpA (XBJ1_2274); tryptophan synthase beta chain: trpB (XBJ1_2275).

[Reaction sequence 6]
1. Glycerone phosphate <=> D-Glyceraldehyde 3-phosphate. D-Glyceraldehyde 3-phosphate <=> Glycerone phosphate (R01015, EC 5.3.1.1). Catalysed by triosephosphate isomerase (TIM): tpiA (XBJ1_4297).
2. D-Glyceraldehyde 3-phosphate <=> 3-Phospho-D-glyceroyl phosphate. D-Glyceraldehyde 3-phosphate + Orthophosphate + NAD+ <=> 3-Phospho-D-glyceroyl phosphate + NADH + H+ (R01061, EC 1.2.1.12). Catalysed by glyceraldehyde 3-phosphate dehydrogenase (phosphorylating): gapA (XBJ1_2452).
3. 3-Phospho-D-glyceroyl phosphate <=> 3-Phospho-D-glycerate. ATP + 3-Phospho-D-glycerate <=> ADP + 3-Phospho-D-glyceroyl phosphate (R01512, EC 2.7.2.3). Catalysed by phosphoglycerate kinase: pgk (XBJ1_3082).
4. 3-Phospho-D-glycerate <=> 2-Phospho-D-glycerate. 2-Phospho-D-glycerate <=> 3-Phospho-D-glycerate (R01518, EC 5.4.2.11). Catalysed by 2,3-bisphosphoglycerate-dependent phosphoglycerate mutase: gpmA (XBJ1_1038); 2,3-bisphosphoglycerate-dependent phosphoglycerate mutase: ytjC (XBJ1_3521).
5. 2-Phospho-D-glycerate <=> Phosphoenolpyruvate. 2-Phospho-D-glycerate <=> Phosphoenolpyruvate + H2O (R00658, EC 4.2.1.11). Catalysed by enolase 1/2/3: eno (XBJ1_3651).
6. Phosphoenolpyruvate => Pyruvate. ATP + Pyruvate <=> ADP + Phosphoenolpyruvate (R00200, EC 2.7.1.40). Catalysed by pyruvate kinase: pykA (XBJ1_2231), pykF (XBJ1_2503).

[Reaction sequence 7]
1. D-Fructose 6-phosphate + D-Glyceraldehyde 3-phosphate <=> D-Erythrose 4-phosphate + D-Xylulose 5-phosphate (R01067, EC 2.2.1.1). Catalysed by transketolase: tktA (XBJ1_3080).
2. D-Erythrose 4-phosphate + D-Fructose 6-phosphate <=> Sedoheptulose 7-phosphate + D-Glyceraldehyde 3-phosphate. Sedoheptulose 7-phosphate + D-Glyceraldehyde 3-phosphate <=> D-Erythrose 4-phosphate + D-Fructose 6-phosphate (R08575, EC 2.2.1.2). Catalysed by transaldolase: talB (XBJ1_3511).
3. Sedoheptulose 7-phosphate + D-Glyceraldehyde 3-phosphate <=> D-Ribose 5-phosphate + D-Xylulose 5-phosphate (R01641, EC 2.2.1.1). Catalysed by transketolase: tktA.
4. D-Xylulose 5-phosphate <=> D-Ribulose 5-phosphate. D-Ribulose 5-phosphate <=> D-Xylulose 5-phosphate (R01529, EC 5.1.3.1). Catalysed by ribulose-phosphate 3-epimerase: rpe (XBJ1_0054).
5. D-Ribulose 5-phosphate <=> D-Ribose 5-phosphate. D-Ribose 5-phosphate <=> D-Ribulose 5-phosphate (R01056, EC 5.3.1.6). Catalysed by ribose 5-phosphate isomerase A: rpiA (XBJ1_3445).

[Reaction sequence 8]
1. 3-Phospho-D-glycerate <=> 3-Phosphonooxypyruvate. 3-Phospho-D-glycerate + NAD+ <=> 3-Phosphonooxypyruvate + NADH + H+ (R01513, EC 1.1.1.95). Catalysed by D-3-phosphoglycerate dehydrogenase / 2-oxoglutarate reductase: serA (XBJ1_3444).
2. 3-Phosphonooxypyruvate <=> O-Phospho-L-serine. O-Phospho-L-serine + 2-Oxoglutarate <=> 3-Phosphonooxypyruvate + L-Glutamate (R04173, EC 2.6.1.52). Catalysed by phosphoserine aminotransferase: serC (XBJ1_0817).
3. O-Phospho-L-serine => L-Serine. O-Phospho-L-serine + H2O <=> L-Serine + Orthophosphate (R00582, EC 3.1.3.3). Catalysed by phosphoserine phosphatase: serB (XBJ1_3529).

[Reaction sequence 9]
1. Chorismate <=> Prephenate (R01715, EC 5.4.99.5). Catalysed by chorismate mutase: XBJ1_2804; chorismate mutase / prephenate dehydratase: pheA (XBJ1_3262); chorismate mutase / prephenate dehydrogenase: tyrA (XBJ1_3263).
2. Prephenate => Phenylpyruvate. Prephenate <=> Phenylpyruvate + H2O + CO2 (R01373, EC 4.2.1.51). Catalysed by chorismate mutase / prephenate dehydratase: pheA.
3. Phenylpyruvate => L-Phenylalanine. L-Phenylalanine + 2-Oxoglutarate <=> Phenylpyruvate + L-Glutamate (R00694, EC 2.6.1.1, 2.6.1.57, 2.6.1.9). Catalysed by aspartate aminotransferase: aspC (XBJ1_0796); histidinol-phosphate aminotransferase: hisC; aromatic-amino-acid transaminase: tyrB (XBJ1_3911).

[Reaction sequence 10]
1. Chorismate => Prephenate. Reaction R01715 (XBJ1_2804, pheA, tyrA), as in step 1 of reaction sequence 9.
2. Prephenate => 3-(4-Hydroxyphenyl)pyruvate. Prephenate + NAD+ <=> 3-(4-Hydroxyphenyl)pyruvate + CO2 + NADH + H+ (R01728, EC 1.3.1.12). Catalysed by chorismate mutase / prephenate dehydrogenase: tyrA.
3. 3-(4-Hydroxyphenyl)pyruvate => L-Tyrosine. L-Tyrosine + 2-Oxoglutarate <=> 3-(4-Hydroxyphenyl)pyruvate + L-Glutamate (R00734, EC 2.6.1.1, 2.6.1.57, 2.6.1.9). Catalysed by aspartate aminotransferase: aspC; histidinol-phosphate aminotransferase: hisC; aromatic-amino-acid transaminase: tyrB.

[Reaction sequence 11]
1. Oxaloacetate + Acetyl-CoA => Citrate. Citrate + CoA <=> Acetyl-CoA + H2O + Oxaloacetate (R00351, EC 2.3.3.1, 2.3.3.5). Catalysed by citrate synthase: gltA (XBJ1_1062); 2-methylcitrate synthase: prpC (XBJ1_1345).
2. Citrate => Isocitrate. Citrate <=> cis-Aconitate + H2O (R01325, EC 4.2.1.3). Catalysed by aconitate hydratase: acnA (XBJ1_2292); aconitate hydratase 2 / 2-methylisocitrate dehydratase: acnB (XBJ1_3452). Then: Isocitrate <=> cis-Aconitate + H2O (R01900, EC 4.2.1.3). Catalysed by aconitate hydratase: acnA; aconitate hydratase 2 / 2-methylisocitrate dehydratase: acnB. Alternatively: Citrate <=> Isocitrate (R01324, EC 4.2.1.3). Catalysed by aconitate hydratase: acnA; aconitate hydratase 2 / 2-methylisocitrate dehydratase: acnB.
3. Isocitrate => 2-Oxoglutarate. Isocitrate + NADP+ <=> Oxalosuccinate + NADPH + H+ (R01899, EC 1.1.1.42). Catalysed by isocitrate dehydrogenase: icd (XBJ1_2828). Then: Oxalosuccinate <=> 2-Oxoglutarate + CO2 (R00268, EC 1.1.1.42). Catalysed by isocitrate dehydrogenase: icd. Alternatively: Isocitrate + NADP+ <=> 2-Oxoglutarate + CO2 + NADPH + H+ (R00267, EC 1.1.1.42). Catalysed by isocitrate dehydrogenase: icd.

[Reaction sequence 12]
1. L-Glutamate => L-Glutamyl 5-phosphate. ATP + L-Glutamate <=> ADP + L-Glutamyl 5-phosphate (R00239, EC 2.7.2.11). Catalysed by glutamate 5-kinase: proB (XBJ1_3296).
2. L-Glutamyl 5-phosphate => L-Glutamate 5-semialdehyde. L-Glutamate 5-semialdehyde + Orthophosphate + NADP+ <=> L-Glutamyl 5-phosphate + NADPH + H+ (R03313, EC 1.2.1.41). Catalysed by glutamate-5-semialdehyde dehydrogenase: proA (XBJ1_3295).
3. L-Glutamate 5-semialdehyde => (S)-1-Pyrroline-5-carboxylate. L-Glutamate 5-semialdehyde <=> (S)-1-Pyrroline-5-carboxylate + H2O (R03314). Non-enzymatic.
4. (S)-1-Pyrroline-5-carboxylate => L-Proline. L-Proline + NADP+ <=> (S)-1-Pyrroline-5-carboxylate + NADPH + H+ (R01251, EC 1.5.1.2). Catalysed by pyrroline-5-carboxylate reductase: proC (XBJ1_3343).

[Reaction sequence 13]
1. Carbamoyl phosphate + L-Ornithine => L-Citrulline. Carbamoyl phosphate + L-Ornithine <=> Orthophosphate + L-Citrulline (R01398, EC 2.1.3.3). Catalysed by ornithine carbamoyltransferase: argI (XBJ1_0427).
2. L-Citrulline + L-Aspartate => N-(L-Arginino)succinate. ATP + L-Citrulline + L-Aspartate <=> AMP + Diphosphate + N-(L-Arginino)succinate (R01954, EC 6.3.4.5). Catalysed by argininosuccinate synthase: XBJ1_4269.
3. N-(L-Arginino)succinate => L-Arginine + Fumarate. N-(L-Arginino)succinate <=> Fumarate + L-Arginine (R01086, EC 4.3.2.1). Catalysed by argininosuccinate lyase: argH (XBJ1_4268).

[Reaction sequence 14]
1. L-Serine => O-Acetyl-L-serine. L-Serine + Acetyl-CoA <=> O-Acetyl-L-serine + CoA (R00586, EC 2.3.1.30). Catalysed by serine O-acetyltransferase: cysE (XBJ1_4330).
2. O-Acetyl-L-serine + Hydrogen sulfide => L-Cysteine. O-Acetyl-L-serine + Hydrogen sulfide <=> L-Cysteine + Acetate (R00897, EC 2.5.1.47). Catalysed by cysteine synthase: XBJ1_1629, cysK (XBJ1_3122).

[Reaction sequence 15]
1. L-Serine + L-Homocysteine => L-Cystathionine. L-Serine + L-Homocysteine <=> L-Cystathionine + H2O (R01290, EC 4.2.1.22). Catalysed by cystathionine beta-synthase: XBJ1_3501.
2. L-Cystathionine => L-Cysteine. L-Cystathionine + H2O <=> L-Cysteine + Ammonia + 2-Oxobutanoate (R01001, EC 4.4.1.1). Catalysed by cystathionine gamma-lyase: metB (XBJ1_3500).

[Reaction sequence 16 (genes listed for only part of it)]
1. L-Aspartate => 4-Phospho-L-aspartate. Reaction R00480 (lysC, thrA, metL), as in step 1 of reaction sequence 2.
2. 4-Phospho-L-aspartate => L-Aspartate 4-semialdehyde. Reaction R02291 (asd), as in step 2 of reaction sequence 2.
3. L-Aspartate 4-semialdehyde => (2S,4S)-4-Hydroxy-2,3,4,5-tetrahydrodipicolinate. L-Aspartate 4-semialdehyde + Pyruvate <=> (2S,4S)-4-Hydroxy-2,3,4,5-tetrahydrodipicolinate + H2O (R10147, EC 4.3.3.7). Catalysed by 4-hydroxy-tetrahydrodipicolinate synthase: dapA (XBJ1_2630).
4. (2S,4S)-4-Hydroxy-2,3,4,5-tetrahydrodipicolinate => 2,3,4,5-Tetrahydrodipicolinate. 2,3,4,5-Tetrahydrodipicolinate + NAD+ + H2O <=> (2S,4S)-4-Hydroxy-2,3,4,5-tetrahydrodipicolinate + NADH + H+ (R04198, EC 1.17.1.8). Catalysed by 4-hydroxy-tetrahydrodipicolinate reductase: dapB (XBJ1_1722). Alternatively: 2,3,4,5-Tetrahydrodipicolinate + NADP+ + H2O <=> (2S,4S)-4-Hydroxy-2,3,4,5-tetrahydrodipicolinate + NADPH + H+ (R04199, EC 1.17.1.8). Catalysed by 4-hydroxy-tetrahydrodipicolinate reductase: dapB.
5. 2,3,4,5-Tetrahydrodipicolinate => N-Succinyl-2-L-amino-6-oxoheptanedioate. Succinyl-CoA + 2,3,4,5-Tetrahydrodipicolinate + H2O <=> CoA + N-Succinyl-2-L-amino-6-oxoheptanedioate (R04365, EC 2.3.1.117). Catalysed by 2,3,4,5-tetrahydropyridine-2,6-dicarboxylate N-succinyltransferase: dapD (XBJ1_0586).
6. N-Succinyl-2-L-amino-6-oxoheptanedioate => N-Succinyl-LL-2,6-diaminoheptanedioate. Reaction R04475. No gene is listed for this step.
7. N-Succinyl-LL-2,6-diaminoheptanedioate => LL-2,6-Diaminoheptanedioate. N-Succinyl-LL-2,6-diaminoheptanedioate + H2O <=> Succinate + LL-2,6-Diaminoheptanedioate (R02734, EC 3.5.1.18). Catalysed by succinyl-diaminopimelate desuccinylase: dapE (XBJ1_2595).
8. LL-2,6-Diaminoheptanedioate <=> meso-2,6-Diaminoheptanedioate (R02735, EC 5.1.1.7). Catalysed by diaminopimelate epimerase: dapF (XBJ1_4155).
9. meso-2,6-Diaminoheptanedioate => L-Lysine. meso-2,6-Diaminoheptanedioate <=> L-Lysine + CO2 (R00451, EC 4.1.1.20). Catalysed by diaminopimelate decarboxylase: lysA (XBJ1_3331).

[Reaction sequence 17 (genes listed for only part of it)]
1. L-Glutamate => N-Acetyl-L-glutamate. Acetyl-CoA + L-Glutamate <=> CoA + N-Acetyl-L-glutamate (R00259, EC 2.3.1.1). Catalysed by amino-acid N-acetyltransferase: argA (XBJ1_3701).
2. N-Acetyl-L-glutamate => N-Acetyl-L-glutamate 5-phosphate. ATP + N-Acetyl-L-glutamate <=> ADP + N-Acetyl-L-glutamate 5-phosphate (R02649, EC 2.7.2.8). Catalysed by acetylglutamate kinase: argB (XBJ1_4270).
3. N-Acetyl-L-glutamate 5-phosphate => N-Acetyl-L-glutamate 5-semialdehyde. N-Acetyl-L-glutamate 5-semialdehyde + Orthophosphate + NADP+ <=> N-Acetyl-L-glutamate 5-phosphate + NADPH + H+ (R03443, EC 1.2.1.38). Catalysed by N-acetyl-gamma-glutamyl-phosphate reductase: argC (XBJ1_4271).
4. N-Acetyl-L-glutamate 5-semialdehyde => N-Acetylornithine. Reaction R02283. No gene is listed for this step.
5. N-Acetylornithine + Carbamoyl phosphate => N-Acetyl-L-citrulline. Reaction R07245. No gene is listed for this step.
6. N-Acetyl-L-citrulline => L-Citrulline. N-Acetyl-L-citrulline + H2O <=> Acetate + L-Citrulline (R09107, EC 3.5.1.16). Catalysed by acetylornithine deacetylase: argE (XBJ1_4272).
7. L-Citrulline + L-Aspartate => N-(L-Arginino)succinate. Reaction R01954 (XBJ1_4269), as in step 2 of reaction sequence 13.
8. N-(L-Arginino)succinate => L-Arginine + Fumarate. Reaction R01086 (argH), as in step 3 of reaction sequence 13.

[Reaction sequence 18 (genes listed for only part of it)]
1. L-Methionine => S-Adenosyl-L-methionine. Orthophosphate + Diphosphate + S-Adenosyl-L-methionine <=> ATP + L-Methionine + H2O (R00177, EC 2.5.1.6). Catalysed by S-adenosylmethionine synthetase: metK (XBJ1_3643).
2. S-Adenosyl-L-methionine => S-Adenosyl-L-homocysteine. Reaction R10404. No gene is listed for this step.
3. S-Adenosyl-L-homocysteine => S-Ribosyl-L-homocysteine. S-Adenosyl-L-homocysteine + H2O <=> S-Ribosyl-L-homocysteine + Adenine (R00194, EC 3.2.2.9). Catalysed by adenosylhomocysteine nucleosidase: mtn (XBJ1_3658).
4. S-Ribosyl-L-homocysteine => L-Homocysteine. S-Ribosyl-L-homocysteine <=> (S)-4,5-Dihydroxypentane-2,3-dione + L-Homocysteine (R01291, EC 4.4.1.21). Catalysed by S-ribosylhomocysteine lyase: luxS (XBJ1_3281).
5. L-Homocysteine => L-Cystathionine. Reaction R10305. No gene is listed for this step.
6. L-Cystathionine => L-Cysteine. Reaction R01001 (metB), as in step 2 of reaction sequence 15.

[Reaction sequence 19 (genes listed for only part of it)]
1. Pyruvate => (R)-2-Methylmalate. Reaction R07399. No gene is listed for this step.
2. (R)-2-Methylmalate => 2-Methylmaleate. (R)-2-Methylmalate <=> 2-Methylmaleate + H2O (R03896, EC 4.2.1.35). Catalysed by 3-isopropylmalate/(R)-2-methylmalate dehydratase large subunit: leuC (XBJ1_1452); 3-isopropylmalate/(R)-2-methylmalate dehydratase small subunit: XBJ1_1453.
3. 2-Methylmaleate => D-erythro-3-Methylmalate. 2-Methylmaleate + H2O <=> D-erythro-3-Methylmalate (R03898, EC 4.2.1.35). Catalysed by 3-isopropylmalate/(R)-2-methylmalate dehydratase large subunit: leuC; 3-isopropylmalate/(R)-2-methylmalate dehydratase small subunit: XBJ1_1453.
4. D-erythro-3-Methylmalate => 2-Oxobutanoate. 2-Oxobutanoate + CO2 + NADH + H+ <=> D-erythro-3-Methylmalate + NAD+ (R00994, EC 1.1.1.85). Catalysed by 3-isopropylmalate dehydrogenase: leuB (XBJ1_3494).

[Reaction sequence 20 (genes listed for only part of it)]
1. D-Ribulose 5-phosphate + Formaldehyde <=> D-arabino-Hex-3-ulose 6-phosphate. Reaction R05338. No gene is listed for this step.
2. D-arabino-Hex-3-ulose 6-phosphate <=> D-Fructose 6-phosphate. Reaction R05339. No gene is listed for this step.
3. D-Fructose 6-phosphate <=> D-Fructose 1,6-bisphosphate. ATP + D-Fructose 6-phosphate <=> ADP + D-Fructose 1,6-bisphosphate (R00756, EC 2.7.1.11). Catalysed by 6-phosphofructokinase 1: pfkA (XBJ1_4302).
4. D-Fructose 1,6-bisphosphate <=> D-Glyceraldehyde 3-phosphate. D-Fructose 1,6-bisphosphate <=> Glycerone phosphate + D-Glyceraldehyde 3-phosphate (R01068, EC 4.1.2.13). Catalysed by fructose-bisphosphate aldolase, class II: fbaA (XBJ1_3083).

[Further reactions]
  L-Threonine => 2-Oxobutanoate. L-Threonine <=> 2-Oxobutanoate + Ammonia (R00996, EC 4.3.1.19). Catalysed by threonine dehydratase: ilvA (XBJ1_4191).
  N-Acetylornithine => L-Ornithine. N-Acetylornithine + H2O <=> Acetate + L-Ornithine (R00669, EC 3.5.1.16). Catalysed by acetylornithine deacetylase: argE.
  O-Phospho-L-homoserine => L-Threonine. O-Phospho-L-homoserine + H2O <=> L-Threonine + Orthophosphate (R01466, EC 4.2.3.1). Catalysed by threonine synthase: thrC (XBJ1_3513).
  Prephenate => L-Arogenate. Oxaloacetate + L-Arogenate <=> L-Aspartate + Prephenate (R01731, EC 2.6.1.57). Catalysed by aromatic-amino-acid transaminase: tyrB.
  L-Arogenate => L-Phenylalanine. L-Arogenate <=> L-Phenylalanine + H2O + CO2 (R00691, EC 4.2.1.51). Catalysed by chorismate mutase / prephenate dehydratase: pheA.
  D-Ribose 5-phosphate => 5-Phospho-alpha-D-ribose 1-diphosphate. ATP + D-Ribose 5-phosphate <=> AMP + 5-Phospho-alpha-D-ribose 1-diphosphate (R01049, EC 2.7.6.1). Catalysed by ribose-phosphate pyrophosphokinase: prs (XBJ1_2198).
  3-Methyl-2-oxobutanoic acid => alpha-Isopropylmalate. alpha-Isopropylmalate + CoA <=> Acetyl-CoA + 3-Methyl-2-oxobutanoic acid + H2O (R01213, EC 2.3.3.13). Catalysed by 2-isopropylmalate synthase: leuA (XBJ1_3493).
  alpha-Isopropylmalate => (2R,3S)-3-Isopropylmalate. (2R,3S)-3-Isopropylmalate <=> alpha-Isopropylmalate (R10170, EC 4.2.1.33). Catalysed by 3-isopropylmalate/(R)-2-methylmalate dehydratase large subunit: leuC; 3-isopropylmalate/(R)-2-methylmalate dehydratase small subunit: XBJ1_1453.
  (2R,3S)-3-Isopropylmalate => 4-Methyl-2-oxopentanoate. (2R,3S)-3-Isopropylmalate + NAD+ <=> 4-Methyl-2-oxopentanoate + CO2 + NADH + H+ (R10052, EC 1.1.1.85). Catalysed by 3-isopropylmalate dehydrogenase: leuB.
  L-Aspartate <=> Oxaloacetate. L-Aspartate + 2-Oxoglutarate <=> Oxaloacetate + L-Glutamate (R00355, EC 2.6.1.1). Catalysed by aspartate aminotransferase: aspC.
  L-Aspartate => L-Asparagine. ATP + L-Aspartate + Ammonia <=> AMP + Diphosphate + L-Asparagine (R00483, EC 6.3.1.1). Catalysed by aspartate--ammonia ligase: asnA (XBJ1_0034).
  L-Aspartate => L-Asparagine. ATP + L-Aspartate + L-Glutamine + H2O <=> AMP + Diphosphate + L-Asparagine + L-Glutamate (R00578, EC 6.3.5.4). Catalysed by asparagine synthase (glutamine-hydrolysing): XBJ1_3770, XBJ1_4320.
  L-Glutamate => L-Glutamine. ATP + L-Glutamate + Ammonia <=> ADP + Orthophosphate + L-Glutamine (R00253, EC 6.3.1.2). Catalysed by glutamine synthetase: glnA (XBJ1_0211).
  L-Glutamine => L-Glutamate. 2 L-Glutamate + NADP+ <=> L-Glutamine + 2-Oxoglutarate + NADPH + H+ (R00114, EC 1.4.1.13). Catalysed by glutamate synthase (NADPH) large chain: gltB (XBJ1_3852); glutamate synthase (NADPH) small chain: gltD (XBJ1_3851).
  Glycine <=> L-Serine. 5,10-Methylenetetrahydrofolate + Glycine + H2O <=> Tetrahydrofolate + L-Serine (R00945, EC 2.1.2.1). Catalysed by glycine hydroxymethyltransferase: glyA (XBJ1_3033).
  L-Serine => Pyruvate. L-Serine <=> Pyruvate + Ammonia (R00220, EC 4.3.1.17, 4.3.1.19). Catalysed by L-serine dehydratase: sdaA (XBJ1_2564); threonine dehydratase: ilvA.
  2-Oxoglutarate <=> L-Glutamate. L-Alanine + 2-Oxoglutarate <=> Pyruvate + L-Glutamate (R00258, EC 2.6.1.2). Catalysed by alanine-synthesizing transaminase: yfbQ (XBJ1_2928).
  (S)-1-Pyrroline-5-carboxylate => L-Proline. L-Proline + NAD+ <=> (S)-1-Pyrroline-5-carboxylate + NADH + H+ (R01248, EC 1.5.1.2). Catalysed by pyrroline-5-carboxylate reductase: proC.
  O-Phospho-L-serine => L-Cysteine. O-Phospho-L-serine + Hydrogen sulfide <=> L-Cysteine + Orthophosphate (R07274, EC 2.5.1.47). Catalysed by cysteine synthase: XBJ1_1629, cysK.
  O-Acetyl-L-serine => S-Sulfo-L-cysteine. O-Acetyl-L-serine + Thiosulfate <=> S-Sulfo-L-cysteine + Acetate (R03132, EC 2.5.1.144). Catalysed by S-sulfo-L-cysteine synthase (O-acetyl-L-serine-dependent): cysM (XBJ1_3128).
  L-Histidinol => L-Histidine. L-Histidinol + 2 NAD+ + H2O <=> L-Histidine + 2 NADH + 2 H+ (R01158, EC 1.1.1.23). Catalysed by histidinol dehydrogenase: hisD.
  L-Leucine <=> 4-Methyl-2-oxopentanoate. L-Leucine + 2-Oxoglutarate <=> 4-Methyl-2-oxopentanoate + L-Glutamate (R01090, EC 2.6.1.42). Catalysed by branched-chain amino acid aminotransferase: ilvE.

This pathway is Biosynthesis of amino acids - Xenorhabdus bovienii SS-2004.
KEGG pathway xbo01230
Class: Pathway map

This map presents a modular architecture of the biosynthesis pathways of twenty amino acids, which may be viewed as consisting of the core part and its extensions. The core part is the KEGG module for conversion of three-carbon compounds from glyceraldehyde-3P to pyruvate, together with the pathways around serine and glycine. This KEGG module is the most conserved one in the KEGG MODULE database and is found in almost all the completely sequenced genomes. The extensions are the pathways containing the reaction modules RM001, RM033, RM032, and RM002 for biosynthesis of branched-chain amino acids (left) and basic amino acids (bottom), and the pathways for biosynthesis of histidine and aromatic amino acids (top right). It is interesting to note that the so-called essential amino acids that cannot be synthesized in human and other organisms generally appear in these extensions. Furthermore, the bottom extension of basic amino acids appears to be most divergent containing multiple pathways for lysine biosynthesis and multiple gene sets for arginine biosynthesis.

[Modules complete in this genome]
  Valine/isoleucine biosynthesis, pyruvate => valine / 2-oxobutanoate => isoleucine (M00019)
  Serine biosynthesis, glycerate-3P => serine (M00020)
  Cysteine biosynthesis, serine => cysteine (M00021)
  Shikimate pathway, phosphoenolpyruvate + erythrose-4P => chorismate (M00022)
  Tryptophan biosynthesis, chorismate => tryptophan (M00023)
  Phenylalanine biosynthesis, chorismate => phenylpyruvate => phenylalanine (M00024)
  Tyrosine biosynthesis, chorismate => HPP => tyrosine (M00025)
  Histidine biosynthesis, PRPP => histidine (M00026)
  Cysteine biosynthesis, homocysteine + serine => cysteine (M00338)
  Citrate cycle, first carbon oxidation, oxaloacetate => 2-oxoglutarate (M00010)
  Glycolysis, core module involving three-carbon compounds (M00002)
  PRPP biosynthesis, ribose-5P => PRPP (M00005)
  Pentose phosphate pathway, non-oxidative phase, fructose-6P => ribose-5P (M00007)
  Proline biosynthesis, glutamate => proline (M00015)
  Methionine biosynthesis, aspartate => homoserine => methionine (M00017)
  Threonine biosynthesis, aspartate => homoserine => threonine (M00018)
  Isoleucine biosynthesis, threonine => 2-oxobutanoate => isoleucine (M00570)
  Leucine biosynthesis, 2-oxoisovalerate => 2-oxoisocaproate (M00432)
  Arginine biosynthesis, ornithine => arginine (M00844)
